One subsystem of Lactobacillus fermentum strain SNUV175 (Tjmoutinho/Lactobacillus), a genome-scale metabolic model of Limosilactobacillus fermentum: 5 reactions and 5 genes.
The model file names no subsystems; reactions are grouped by the subsystem or pathway that their identifiers have in BiGG, VMH, KEGG or MetaCyc, so a group may be only a fragment of its pathway.

1. glycine synthase, EC 1.4.4.2, 1.8.1.4, 2.1.2.10
   NAD + Glycine + Tetrahydrofolate <-> NADH + CO2 + NH3 + 5-10-Methylenetetrahydrofolate  (cytosol)
   Genes: 1613_._127_._peg_._928

2. 2-Phosphoglycolate phosphohydrolase, EC 3.1.3.18
   H2O + 2-Phosphoglycolate -> Phosphate + Glycolate  (cytosol)
   Genes: 1613_._127_._peg_._1188

3. Glycolate:NADP+ oxidoreductase, EC 1.1.1.26, 1.1.1.79
   NADP + Glycolate <-> NADPH + Glyoxalate + H+  (cytosol)
   Genes: (1613_._127_._peg_._1170 or 1613_._127_._peg_._889) and (1613_._127_._peg_._1170 or 1613_._127_._peg_._889)

4. Glycolate:NAD+ oxidoreductase, EC 1.1.1.26, 1.1.1.29, 1.1.99.14
   NAD + Glycolate <-> NADH + Glyoxalate + H+  (cytosol)
   Genes: ((1613_._127_._peg_._1170 or 1613_._127_._peg_._889) and (1613_._127_._peg_._1170 or 1613_._127_._peg_._889)) or (1613_._127_._peg_._1170 or 1613_._127_._peg_._889)

5. hydroxypyruvate carboxy-lyase (glycolaldehyde-forming), EC 4.1.1.40
   H+ + Hydroxypyruvate <-> CO2 + Glycolaldehyde  (cytosol)
   Genes: 1613_._127_._peg_._1909

Subsystem: Glyoxylate and dicarboxylate metabolism